L-phenylalanine biosynthesis I in Brevundimonas naejangsanensis
Subsystem of Brevundimonas-naejangsanensis (paromita98/RECONSTRUCTION-OF-GENOME-SCALE-METABOLIC-MODEL), a genome-scale metabolic model of Brevundimonas naejangsanensis. It holds 4 reactions and 2 genes.

- 2-Oxoglutarate + L-Tryptophan ⇌ L-Glutamate + Indolepyruvate in the cytosol. L-Tryptophan:2-oxoglutarate aminotransferase (EC 2.6.1.1, 2.6.1.57, 2.6.1.27), encoded by NZ_CP032707_1_2413705_2412515.
- 2-Oxoglutarate + L-Phenylalanine ⇌ L-Glutamate + Phenylpyruvate in the cytosol. L-Phenylalanine:2-oxoglutarate aminotransferase (EC 2.6.1.1, 2.6.1.57, 2.6.1.27), encoded by NZ_CP032707_1_2413705_2412515.
- 2-Oxoglutarate + 5-Hydroxy-L-tryptophan ⇌ L-Glutamate + 5-Hydroxyindolepyruvate in the cytosol. 5-Hydroxy-L-tryptophan:2-oxoglutarate aminotransferase (EC 2.6.1.1, 2.6.1.57, 2.6.1.27), encoded by NZ_CP032707_1_2413705_2412515.
- Chorismate → Prephenate in the cytosol. Chorismate pyruvatemutase (EC 5.4.99.5), encoded by NZ_CP032707_1_2955210_2953897.